One subsystem of KBase model GCF_000025885.1, a genome-scale metabolic model of Aminobacterium colombiense DSM 12261: 10 reactions and 3 genes.
The model file names no subsystems; reactions are grouped by the subsystem or pathway that their identifiers have in BiGG, VMH, KEGG or MetaCyc, so a group may be only a fragment of its pathway.

reaction | equation | compartment | EC | gene rule | PMID
Methylmalonyl-CoA epimerase | L-methylmalonyl-CoA <-> D-methylmalonyl-CoA | cytosol | 5.1.99.1 | mce [AMICO_RS01295] | -
(R)-Methylmalonyl-CoA CoA-carbonylmutase | L-methylmalonyl-CoA <-> Succinyl-CoA | cytosol | 5.4.99.2 | AMICO_RS04535 | -
acetyl-CoA:propanoyl-CoA 2-C-acetyltransferase | Acetyl-CoA + Propionyl-CoA <-> CoA + 2-Methylacetoacetyl-CoA | cytosol | 2.3.1.16, 2.3.1.9 | AMICO_RS06160 | -
(2S,3S)-3-hydroxy-2-methylbutanoyl-CoA:NAD+ oxidoreductase | NADH + H+ + 2-Methylacetoacetyl-CoA -> NAD + 2-methyl-3-hydroxy-butyryl-CoA | cytosol | 1.1.1.178, 1.1.1.35 | - | -
(2S,3S)-3-Hydroxy-2-methylbutanoyl-CoA hydro-liase | 2-methyl-3-hydroxy-butyryl-CoA -> H2O + Tiglyl-CoA | cytosol | 4.2.1.17 | - | -
L-Leucine:2-oxoglutarate aminotransferase | L-Glutamate + 4MOP -> 2-Oxoglutarate + L-Leucine | cytosol | 2.6.1.42, 2.6.1.6, 2.6.1.67 | - | -
(S)-3-Hydroxy-3-methylglutaryl-CoA hydro-lyase (trans-3-methylglutaconyl-CoA-forming) | HMG-CoA -> H2O + 3-Methylglutaconyl-CoA | cytosol | 4.2.1.18 | - | -
3-Methylcrotonoyl-CoA:carbon-dioxide ligase (ADP-forming) | ADP + Phosphate + H+ + 3-Methylglutaconyl-CoA -> ATP + H2CO3 + Dimethylacryloyl-CoA | cytosol | 6.4.1.4 | - | -
L-Valine:NAD+ oxidoreductase(deaminating) | NADH + NH3 + H+ + 3-Methyl-2-oxobutanoate -> H2O + NAD + L-Valine | cytosol | 1.4.1.-, 1.4.1.23, 1.4.1.9 | - | -
L-Isoleucine:2-oxoglutarate aminotransferase | L-Glutamate + 3MOP -> 2-Oxoglutarate + L-Isoleucine | cytosol | 2.6.1.42 | - | -

Genes: mce, AMICO_RS04535, AMICO_RS06160

Subsystem: Valine, leucine and isoleucine degradation